Pentose phosphate pathway in an organism or community that the file does not name
Subsystem of P1_C1 (Mvgnu/glyclact), a genome-scale metabolic model of an organism or community that the file does not name. It holds 12 reactions and 23 genes.
The model file names no subsystems; reactions are grouped by the subsystem or pathway that their identifiers have in BiGG, VMH, KEGG or MetaCyc, so a group may be only a fragment of its pathway.

reaction | equation | compartment | EC | gene rule | PMID
Glucose 6-phosphate dehydrogenase | D-Glucose 6-phosphate + NADP+ ⇌ 6-phospho-D-glucono-1,5-lactone + H+ + NADPH | cytosol | 1.1.1.363, 1.1.1.49 | PJILOCCA_00360 | -
6-phosphogluconolactonase | 6-phospho-D-glucono-1,5-lactone + H2O → 6-Phospho-D-gluconate + H+ | cytosol | 3.1.1.31 | PJILOCCA_00791 or PJILOCCA_03604 | -
6-phosphogluconate dehydratase | 6-Phospho-D-gluconate → 2-Dehydro-3-deoxy-D-gluconate 6-phosphate + H2O | cytosol | 4.2.1.12 | PJILOCCA_00359 | -
2-dehydro-3-deoxy-phosphogluconate aldolase | 2-Dehydro-3-deoxy-D-gluconate 6-phosphate → Glyceraldehyde 3-phosphate + Pyruvate | cytosol | 4.1.2.14, 4.1.2.55 | PJILOCCA_00358 | -
Transaldolase | Glyceraldehyde 3-phosphate + Sedoheptulose 7-phosphate ⇌ D-Erythrose 4-phosphate + D-Fructose 6-phosphate | cytosol | 2.2.1.2 | PJILOCCA_03257 | -
Sedoheptulose 1,7-bisphosphate D-glyceraldehyde-3-phosphate-lyase | Sedoheptulose 1,7-bisphosphate ⇌ Dihydroxyacetone phosphate + D-Erythrose 4-phosphate | cytosol | 4.1.2.13 | PJILOCCA_01701 or PJILOCCA_01702 or PJILOCCA_03958 or PJILOCCA_04391 | -
Transketolase | D-Erythrose 4-phosphate + D-Xylulose 5-phosphate ⇌ D-Fructose 6-phosphate + Glyceraldehyde 3-phosphate | cytosol | 2.2.1.1 | PJILOCCA_00613 or PJILOCCA_00614 or PJILOCCA_03729 or PJILOCCA_03967 or (PJILOCCA_00613 and PJILOCCA_00614) or (PJILOCCA_00998 and PJILOCCA_00999) | -
Transketolase | Alpha-D-Ribose 5-phosphate + D-Xylulose 5-phosphate ⇌ Glyceraldehyde 3-phosphate + Sedoheptulose 7-phosphate | cytosol | 2.2.1.1 | PJILOCCA_00613 or PJILOCCA_00614 or PJILOCCA_03729 or PJILOCCA_03967 or (PJILOCCA_00613 and PJILOCCA_00614) or (PJILOCCA_00998 and PJILOCCA_00999) | -
Phosphofructokinase (s7p) | ATP + Sedoheptulose 7-phosphate → ADP + H+ + Sedoheptulose 1,7-bisphosphate | cytosol | 2.7.1.11 | PJILOCCA_04257 | -
Phosphogluconate dehydrogenase | 6-Phospho-D-gluconate + NADP+ → CO2 + NADPH + D-Ribulose 5-phosphate | cytosol | 1.1.1.351, 1.1.1.44 | PJILOCCA_01833 | -
Ribulose 5-phosphate 3-epimerase | D-Ribulose 5-phosphate ⇌ D-Xylulose 5-phosphate | cytosol | 5.1.3.1 | PJILOCCA_01452 or PJILOCCA_02203 or PJILOCCA_02209 | -
Ribose-5-phosphate isomerase | Alpha-D-Ribose 5-phosphate ⇌ D-Ribulose 5-phosphate | cytosol | 5.3.1.6 | PJILOCCA_01979 or PJILOCCA_03947 | -